One subsystem of AGORA2 Shigella flexneri 2002017, a genome-scale metabolic model of Shigella flexneri 2002017, version 2.01: 3 reactions and 5 genes.

1. Superoxide Dismutase, EC 1.15.1.1
   2 proton + 2 superoxide -> Hydrogen peroxide + O2  (cytosol)
   Genes: g.2556.peg.4277 or g.2556.peg.1320 or g.2556.peg.1602

2. hydrogen peroxide reductase (thioredoxin), EC 1.11.1.7
   Hydrogen peroxide + Reduced thioredoxin -> 2 Water + Oxidized thioredoxin  (cytosol)
   Genes: g.2556.peg.3320

3. Hydrogen-Peroxide:Hydrogen-Peroxide Oxidoreductase Ec:1.11.1.6
   2 Hydrogen peroxide -> 2 Water + O2  (cytosol)
   Genes: g.2556.peg.4601 or g.2556.peg.4601

Subsystem: ROS detoxification